One subsystem of AGORA2 Bacillus cereus BAG2X1 3, a genome-scale metabolic model of Bacillus cereus BAG2X1 3, version 2.01: 16 reactions and 29 genes.

reaction | equation | compartment | EC | gene rule | PMID
ATP:erythritol 4-phosphotransferase | ATP + Erythritol <-> ADP + D-Erythritol 4-phosphate | cytosol | - | ICY_RS18285 or WP_000759986.1 | -
D-Fructose 1-Phosphate D-Glyceraldehyde-3-Phosphate-Lyase | D-Fructose 1-phosphate <-> Dihydroxyacetone phosphate + D-Glyceraldehyde | cytosol | 4.1.2.13 | ICY_RS00125 | -
Triokinase | ATP + D-Glyceraldehyde -> ADP + Glyceraldehyde 3-phosphate + H+ | cytosol | 2.7.1.28 | ICY_RS19460 or ICY_RS16720 or WP_000869565.1 or ICY_RS13035 or ICY_RS21785 or ICY_RS22460 or ICY_RS21575 | -
Fructose-2, 6-Bisphosphate 2-Phosphatase | beta-D-fructofuranose 2,6-bisphosphate(4-) + H2O -> D-Fructose 6-phosphate + phosphate | cytosol | 3.1.3.46 | ICY_RS05890 | -
ADP:D-fructose-6-phosphate 1-phosphotransferase | ADP + D-Fructose 6-phosphate <-> AMP + D-Fructose 1,6-bisphosphate + H+ | cytosol | - | ICY_RS20055 or WP_001132857.1 | -
ITP:D-fructose-6-phosphate 1-phosphotransferase | D-Fructose 6-phosphate + ITP(3-) <-> D-Fructose 1,6-bisphosphate + H+ + IDP(3-) | cytosol | - | WP_000148214.1 or ICY_RS24845 or ICY_RS24840 | -
Mannose-6-Phosphate Isomerase | D-Mannose 6-phosphate <-> D-Fructose 6-phosphate | cytosol | 5.3.1.8 | ICY_RS23980 or ICY_RS10495 | -
UTP:D-Fructose-6-Phosphate 1-Phosphotransferase | D-Fructose 6-phosphate + UTP -> D-Fructose 1,6-bisphosphate + H+ + UDP | cytosol | - | ICY_RS24840 or WP_000148214.1 or ICY_RS24845 | -
Fucokinase | ATP + L-fucose -> ADP + L-Fucose 1-phosphate + H+ | cytosol | 2.7.1.52 | WP_000640838.1 or ICY_RS07785 | -
mannose-1-phosphate guanylyltransferase | GTP + H+ + D-Mannose 1-phosphate -> GDP-alpha-D-mannose(2-) + Diphosphate | cytosol | 2.7.7.13 | ICY_RS05065 or ICY_RS05065 | -
Alpha-galactosidase (EC 3.2.1.22) | H2O + mannotriose (beta-1,4) <-> D-Galactose + Melibiose | cytosol | 3.2.1.22 | ICY_RS23440 or ICY_RS23445 | -
Phosphomannomutase | D-Mannose 1-phosphate <-> D-Mannose 6-phosphate | cytosol | 5.4.2.8 | ICY_RS05065 | -
salicylaldehyde:NAD+ oxidoreductase | H2O + NAD+ + Salicylaldehyde <-> 2 H+ + NADH + Salicylic acid, o-Hydroxybenzoic acid | cytosol | - | WP_000414858.1 or ICY_RS07405 or ICY_RS12375 or WP_001290632.1 | -
xylose isomerase | D-glucose <-> D-Fructose | cytosol | 5.3.1.5 | WP_000103649.1 or ICY_RS02005 | -
Hexokinase (D-Fructose:ATP) | ATP + D-Fructose -> ADP + D-Fructose 6-phosphate + H+ | cytosol | 2.7.1.1, 2.7.1.4 | - | -
UTP:D-Tagatose 6-phosphate 1-phosphotransferase | D-Tagatose 6-phosphate + UTP <-> H+ + D-Tagatose 1,6-biphosphate + UDP | cytosol | - | ICY_RS24845 or WP_000148214.1 or ICY_RS24840 | -

Genes: ICY_RS20055, WP_001132857.1, ICY_RS18285, WP_000759986.1, ICY_RS00125, ICY_RS05890, WP_000640838.1, ICY_RS07785, WP_000148214.1, ICY_RS24845, ICY_RS24840, ICY_RS05065, ICY_RS23980, ICY_RS10495, ICY_RS23440, ICY_RS23445, WP_000414858.1, ICY_RS07405, ICY_RS12375, WP_001290632.1, ICY_RS19460, ICY_RS16720, WP_000869565.1, ICY_RS13035, ICY_RS21785, ICY_RS22460, ICY_RS21575, WP_000103649.1, ICY_RS02005

Subsystem: Fructose and mannose metabolism